One subsystem of faecalibacterium_taiwanense (brovolia/bacmodel), a genome-scale metabolic model of Faecalibacterium taiwanense: 3 reactions and 1 gene.

1. L-Leucine:2-oxoglutarate aminotransferase, EC 2.6.1.42
   2-Oxoglutarate + L-Leucine <-> L-Glutamate + 4MOP  (cytosol)
   Genes: scaffold4_size319973_276

2. L-Valine:2-oxoglutarate aminotransferase, EC 2.6.1.42
   2-Oxoglutarate + L-Valine <-> L-Glutamate + 3-Methyl-2-oxobutanoate  (cytosol)
   Genes: scaffold4_size319973_276

3. L-Isoleucine:2-oxoglutarate aminotransferase, EC 2.6.1.42
   2-Oxoglutarate + L-Isoleucine <-> L-Glutamate + 3MOP  (cytosol)
   Genes: scaffold4_size319973_276

Subsystem: L-isoleucine biosynthesis V